v4.1.2 (Halion1/dFBA-Y.lipo): genome-scale metabolic model of Yarrowia lipolytica
File iYali-tidy Obese strain final 2.xml in the GitHub repository Halion1/dFBA-Y.lipo.

The model has 1961 reactions, 1698 metabolites and 850 genes. Metabolites by compartment: cytoplasm 588, mitochondrion 287, extracellular 167, peroxisome 126, endoplasmic reticulum membrane 103, endoplasmic reticulum 89, lipid particle 85, Golgi 71, cell envelope 49, nucleus 46, mitochondrial membrane 36, vacuole 18, vacuolar membrane 17, Golgi membrane 16.

Subsystems (reactions, genes):
- Reactions with no subsystem: 692, 183
- Biosynthesis of secondary metabolites: 401, 246
- Biosynthesis of antibiotics: 279, 200
- Exchange and demand reactions: 161, 0
- Biosynthesis of amino acids: 138, 97
- Fatty acid metabolism: 106, 33
- Carbon metabolism: 102, 98
- Purine metabolism: 85, 52
- Peroxisome: 83, 24
- Fatty acid degradation: 81, 25
- Sphingolipid metabolism: 80, 10
- Biosynthesis of unsaturated fatty acids: 79, 17
- Pyrimidine metabolism: 77, 29
- Gluconeogenesis: 68, 49
- Glycolysis: 68, 49
- Valine, leucine and isoleucine degradation: 55, 26
- 2-Oxocarboxylic acid metabolism: 54, 30
- Cysteine and methionine metabolism: 52, 35
- Inositol phosphate metabolism: 51, 18
- Pyruvate metabolism: 50, 47
- Glycerophospholipid metabolism: 46, 30
- Glycine, serine and threonine metabolism: 42, 33
- Fatty acid elongation: 42, 7
- Terpenoid backbone biosynthesis: 36, 15
- Aminoacyl-tRNA biosynthesis: 36, 35
- Phenylalanine, tyrosine and tryptophan biosynthesis: 35, 20
- Glyoxylate and dicarboxylate metabolism: 35, 41
- Arginine and proline metabolism: 33, 19
- Tyrosine metabolism: 33, 18
- Citrate cycle (TCA cycle): 33, 31
- Fatty acid biosynthesis: 32, 15
- Glycerolipid metabolism: 31, 29
- Alanine, aspartate and glutamate metabolism: 30, 21
- Nicotinate and nicotinamide metabolism: 30, 20
- One carbon pool by folate: 29, 17
- Pantothenate and CoA biosynthesis: 25, 17
- Tryptophan metabolism: 25, 24
- Phosphatidylinositol signaling system: 25, 8
- Steroid biosynthesis: 25, 19
- Propanoate metabolism: 23, 28
- Amino sugar and nucleotide sugar metabolism: 23, 26
- Glutathione metabolism: 23, 21
- Valine, leucine and isoleucine biosynthesis: 22, 11
- Arginine biosynthesis: 22, 15
- Pentose phosphate pathway: 21, 20
- Histidine metabolism: 20, 11
- Starch and sucrose metabolism: 19, 26
- Phenylalanine metabolism: 19, 12
- beta-Alanine metabolism: 19, 11
- Fructose and mannose metabolism: 19, 15
- Lysine degradation: 18, 18
- Sulfur metabolism: 16, 35
- Lysine biosynthesis: 16, 13
- Oxidative phosphorylation: 16, 64
- Autophagy - yeast: 15, 6
- Pentose and glucuronate interconversions: 15, 23
- Porphyrin and chlorophyll metabolism: 14, 13
- Thiamine metabolism: 13, 7
- Galactose metabolism: 13, 10
- Model specific: 12, 0
- Riboflavin metabolism: 12, 9
- Folate biosynthesis: 12, 8
- Alkane metabolism: 12, 13
- Selenocompound metabolism: 11, 11
- Biotin metabolism: 11, 12
- Ubiquinone and other terpenoid-quinone biosynthesis: 10, 11
- ABC transporters: 10, 2
- Butanoate metabolism: 9, 8
- Vitamin B6 metabolism: 8, 4
- Glycosylphosphatidylinositol (GPI)-anchor biosynthesis: 7, 9
- Transport, ER membrane to vacuolar membrane: 7, 0
- Transport, ER membrane to cell envelope: 7, 0
- Transport, extracellular: 7, 2
- MAPK signaling pathway - yeast: 6, 15
- Synthesis and degradation of ketone bodies: 6, 5
- Transport, ER membrane to lipid particle: 6, 0
- Longevity regulating pathway - multiple species: 5, 7
- Meiosis - yeast: 5, 4
- Transport, ER membrane to Golgi membrane: 5, 0
- Nitrogen metabolism: 4, 4
- Transport, ER membrane to mitochondrial membrane: 4, 0
- C5-Branched dibasic acid metabolism: 3, 3
- Monobactam biosynthesis: 3, 3
- N-Glycan biosynthesis: 3, 3
- RNA degradation: 3, 2
- Taurine and hypotaurine metabolism: 3, 3
- Sesquiterpenoid and triterpenoid biosynthesis: 3, 2
- Transport, ER membrane: 3, 0
- Transport, lipid particle: 3, 0
- Atrazine degradation: 2, 3
- Other types of O-glycan biosynthesis: 2, 7
- Various types of N-glycan biosynthesis: 2, 5
- Phosphonate and phosphinate metabolism: 2, 2
- Carbapenem biosynthesis: 2, 2
- Phagosome: 2, 13
- AGE-RAGE signaling pathway in diabetic complications: 2, 1
- Transport, envelope: 2, 0
- Transport, nucleus: 2, 0
- Transport, mitochondrial membrane: 2, 0
- Transport, peroxisome: 2, 3
- Cell cycle - yeast: 1, 1
- Mannose type O-glycan biosynthesis: 1, 3
- Sulfur relay system: 1, 2
- Transport, vacuolar membrane: 1, 0
- Transport, ER membrane to nucleus: 1, 0
- Transport, mitochondrion: 1, 0

Biomass reaction Biomass production: 0.0757 AMP + 86.7881 ATP + 0.4068 chitin + 0.0578 CMP + 0.0383 dAMP + 0.0377 dCMP + 0.0377 dGMP + 0.0383 dTMP + 0.093 GMP + 0.0032 trehalose + 0.0623 UMP + 0.4415 (1-3)-beta-D-glucan + 0.1104 mannan + protein + lipids => 86.7881 ADP + 86.7881 phosphate + biomass